menaquinol-7 biosynthesis in Nostoc punctiforme
Subsystem of Nostoc-punctiforme (paromita98/RECONSTRUCTION-OF-GENOME-SCALE-METABOLIC-MODEL), a genome-scale metabolic model of Nostoc punctiforme. It holds 3 reactions.

1. rxn04674 (rxn04674_c0), EC 2.1.1.163
   S-Adenosyl-L-methionine + Demethylphylloquinone -> H+ + S-Adenosyl-homocysteine + Vitamin K1  (cytosol)

2. S-adenosylmethione:2-demthylmenaquinole methyltransferase (menaquinone 8) (rxn08130_c0), EC 2.1.1.163
   S-Adenosyl-L-methionine + 2-Demethylmenaquinol 8 -> H+ + S-Adenosyl-homocysteine + Menaquinol 8  (cytosol)

3. RXN-9220 (rxn25456_c0), EC 2.1.1.163
   S-Adenosyl-L-methionine + 2-[(2E,6E,10E,14E,18E)-3,7,11,15,19,23-hexamethyltetracosa-2,6,10,14,18,22-hexaen-1-yl]naphthalene-1,4-diol -> H+ + S-Adenosyl-homocysteine + Menaquinol6  (cytosol)